Reactions with no subsystem in Komagataella phaffii GS115 (part 111 of 128)
Subsystem of modelPP_Humantransferin (edkerk/pcSecYeastSpecies), a genome-scale metabolic model of Komagataella phaffii GS115. It holds 18083 reactions and 849 genes.

16329. PAS_chr1-3_0053 folding into c (PAS_chr1-3_0053_folding_c)
   PAS_chr1-3_0053_peptide → PAS_chr1-3_0053_folding  (cytoplasm)

16330. PAS_chr1-3_0053 Misfolding (PAS_chr1-3_0053_misfold_c)
   PAS_chr1-3_0053_folding → PAS_chr1-3_0053_misfolding  (cytoplasm)

16331. PAS_chr1-3_0053 Misfolding (PAS_chr1-3_0053_degradation_misfolding_c)
   PAS_chr1-3_0053_misfolding → PAS_chr1-3_0053_subunit  (cytoplasm)

16332. r_PAS_chr1-3_0053_subunit_degradation
   466 H2O + 466 ATP + PAS_chr1-3_0053_subunit → 466 H+ + 466 Phosphate + 11 L-Glutamine + 27 L-Glutamate + 466 ADP + 8 L-Methionine + 30 L-Serine + 23 L-Alanine + 23 L-Aspartate + 15 Glycine + 18 L-Asparagine + 26 L-Arginine + 7 L-Tryptophan + 16 L-Phenylalanine + 28 L-Lysine + 13 L-Tyrosine + 12 L-Threonine + 16 L-Cysteine + 36 L-Leucine + 9 L-Histidine + 19 L-Valine + 12 L-Proline + 11 L-Isoleucine  (cytoplasm)

16333. PAS_chr1-3_0057 folding into c (PAS_chr1-3_0057_folding_c)
   PAS_chr1-3_0057_peptide → PAS_chr1-3_0057_folding  (cytoplasm)

16334. PAS_chr1-3_0057 Misfolding (PAS_chr1-3_0057_misfold_c)
   PAS_chr1-3_0057_folding → PAS_chr1-3_0057_misfolding  (cytoplasm)

16335. PAS_chr1-3_0057 Misfolding (PAS_chr1-3_0057_degradation_misfolding_c)
   PAS_chr1-3_0057_misfolding → PAS_chr1-3_0057_subunit  (cytoplasm)

16336. r_PAS_chr1-3_0057_subunit_degradation
   375 H2O + 375 ATP + PAS_chr1-3_0057_subunit → 375 H+ + 375 Phosphate + 9 L-Glutamine + 17 L-Glutamate + 375 ADP + 2 L-Methionine + 26 L-Serine + 24 L-Alanine + 21 L-Aspartate + 23 Glycine + 12 L-Asparagine + 10 L-Arginine + 15 L-Tryptophan + 7 L-Phenylalanine + 20 L-Lysine + 6 L-Tyrosine + 11 L-Threonine + 5 L-Cysteine + 18 L-Leucine + 9 L-Histidine + 25 L-Valine + 10 L-Proline + 20 L-Isoleucine  (cytoplasm)

16337. PAS_chr1-3_0080_Post_translation_PSTA_sec_RAC_complex
   PAS_chr1-3_0080_peptide → PAS_chr1-3_0080_translocate_1  (cytoplasm)

16338. PAS_chr1-3_0080_Post_translation_PSTA_sec_Ssa1_Ydj1_Snl1_complex
   H2O + ATP + PAS_chr1-3_0080_translocate_1 → H+ + Phosphate + ADP + PAS_chr1-3_0080_translocate_2  (cytoplasm)

16339. PAS_chr1-3_0080_Post_translation_PSTA_sec_SEC61SEC63C_complex
   PAS_chr1-3_0080_translocate_2 → PAS_chr1-3_0080_translocate_3  (cytoplasm)

16340. PAS_chr1-3_0091_Post_translation_PSTA_sec_RAC_complex
   PAS_chr1-3_0091_peptide → PAS_chr1-3_0091_translocate_1  (cytoplasm)

16341. PAS_chr1-3_0091_Post_translation_PSTA_sec_Ssa1_Ydj1_Snl1_complex
   H2O + ATP + PAS_chr1-3_0091_translocate_1 → H+ + Phosphate + ADP + PAS_chr1-3_0091_translocate_2  (cytoplasm)

16342. PAS_chr1-3_0091_Post_translation_PSTA_sec_SEC61SEC63C_complex
   PAS_chr1-3_0091_translocate_2 → PAS_chr1-3_0091_translocate_3  (cytoplasm)

16343. PAS_chr1-3_0091_ERNG_NG_OSTC_complex ER N-glycosylation (PAS_chr1-3_0091_ERNG_NG_sec_OSTC_complex)
   2 (Glc)3(GlcNAc)2(Man)9(PP-Dol)1 + PAS_chr1-3_0091 → 2 Dolichyl phosphate + PAS_chr1-3_0091_G3M9  (endoplasmic reticulum)

16344. PAS_chr1-3_0091_ERNG_FLI_NG_Cwh41p_complex ER Glycan trimming I (PAS_chr1-3_0091_ERNG_FLI_NG_sec_Cwh41p_complex)
   2 H2O + PAS_chr1-3_0091_G3M9 → 2 D-Glucose + PAS_chr1-3_0091_G2M9  (endoplasmic reticulum)

16345. PAS_chr1-3_0091_ERNG_FLII_NG_Rot2p_complex ER Glycan trimming II (PAS_chr1-3_0091_ERNG_FLII_NG_sec_Rot2p_complex)
   2 H2O + PAS_chr1-3_0091_G2M9 → 2 D-Glucose + PAS_chr1-3_0091_G1M9  (endoplasmic reticulum)

16346. PAS_chr1-3_0091_ERNG_FLIII_NG_Rot2p_complex ER Glycan trimming III (PAS_chr1-3_0091_ERNG_FLIII_NG_sec_Rot2p_complex)
   2 H2O + PAS_chr1-3_0091_G1M9 → 2 D-Glucose + PAS_chr1-3_0091_M9  (endoplasmic reticulum)

16347. PAS_chr1-3_0091_ERNG_FLIV_NG_Mns1p_complex ER demanosylation I (PAS_chr1-3_0091_ERNG_FLIV_NG_sec_Mns1p_complex)
   2 H2O + PAS_chr1-3_0091_M9 → 2 D-Mannose + PAS_chr1-3_0091_M8  (endoplasmic reticulum)

16348. PAS_chr1-3_0091_M8_s_COPII_normal_ERGL1A_sec_Sec12p_Sar1p_Sec23p_Sec24p_Erv29p_Bet1p_Bos1p_complex Pre budding complex forming for soluble proteins (PAS_chr1-3_0091_COPII_normal_ERGL1A_sec_Sec12p_Sar1p_Sec23p_Sec24p_Erv29p_Bet1p_Bos1p_complex)
   H2O + GTP + PAS_chr1-3_0091_M8 → Phosphate + H+ + GDP + PAS_chr1-3_0091_M8_COP_coated  (endoplasmic reticulum)

16349. PAS_chr1-3_0091_M8_s_COPII_normal_ERGL1A_sec_Sec12p_Sar1p_Shl23p_Lst1p_Erv29p_Bet1p_Bos1p_complex Pre budding complex forming for soluble proteins (PAS_chr1-3_0091_COPII_normal_ERGL1A_sec_Sec12p_Sar1p_Shl23p_Lst1p_Erv29p_Bet1p_Bos1p_complex)
   H2O + GTP + PAS_chr1-3_0091_M8 → Phosphate + H+ + GDP + PAS_chr1-3_0091_M8_COP_coated  (endoplasmic reticulum)

16350. PAS chr1-3 0091 M9 ERAD misfold sec Kar2p complex (PAS_chr1-3_0091_misfold_ERAD_sec_Kar2p_complex)
   6 ATP + 6 H2O + PAS_chr1-3_0091_M9 → 6 ADP + 6 Phosphate + 6 H+ + PAS_chr1-3_0091_M9_misf  (endoplasmic reticulum)

16351. PAS chr1-3 0091 M9 ERAD2B (PAS_chr1-3_0091_ERAD2B)
   PAS_chr1-3_0091_M9_misf → PAS_chr1-3_0091_M9_misf_G1  (endoplasmic reticulum)

16352. PAS_chr1-3_0091_M9_ER demanosylation_s_ERAD3A_sec_Mns1p_complex (PAS_chr1-3_0091_ERAD3A_sec_Mns1p_complex)
   2 H2O + PAS_chr1-3_0091_M9_misf_G1 → 2 D-Mannose + PAS_chr1-3_0091_M9_misf_G2  (endoplasmic reticulum)

16353. PAS_chr1-3_0091_M9_ERNG_FL_NG_Htm1p_Pdi1P complex ER demanosylation (PAS_chr1-3_0091_ERAD4A_sec_Mnl1p_Pdi1p_complex)
   2 H2O + PAS_chr1-3_0091_M9_misf_G2 → 2 D-Mannose + PAS_chr1-3_0091_M9_misf_G3  (endoplasmic reticulum)

16354. PAS chr1-3 0091 M9 GPImisfoldII (PAS_chr1-3_0091_ERAD5B)
   PAS_chr1-3_0091_M9_misf_G3 → PAS_chr1-3_0091_M9_misf_G4  (endoplasmic reticulum)

16355. PAS_chr1-3_0091_M9_Survaliancecplx formation of misfoled protein_Yos9p_Hrd3p_Hrd1p_Usa1p_Der1p (PAS_chr1-3_0091_ERADL_sec_Ubc6p_Ubc7p_Yos9p_Hrd1p_Hrd3p_Der1p_Usa1p_complex)
   PAS_chr1-3_0091_M9_misf_G4 → PAS_chr1-3_0091_M9_misf_G5  (endoplasmic reticulum)

16356. PAS chr1-3 0091 M9 cycle accumulation (PAS_chr1-3_0091_cycle_accumulation)
   PAS_chr1-3_0091_M9_misf → PAS_chr1-3_0091_M9_misf2  (endoplasmic reticulum)

16357. PAS chr1-3 0091 M9 cycle accumulation sec acc kar2p complex (PAS_chr1-3_0091_cycle_accumulation_sec_acc_Kar2p_complex)
   60 ATP + 60 H2O + PAS_chr1-3_0091_M9_misf2 → 60 ADP + 60 Phosphate + 60 H+ + PAS_chr1-3_0091_M9_misfolding_acc  (endoplasmic reticulum)

16358. PAS_chr1-3_0140 folding into c (PAS_chr1-3_0140_folding_c)
   PAS_chr1-3_0140_peptide → PAS_chr1-3_0140_folding  (cytoplasm)

16359. PAS_chr1-3_0140 Misfolding (PAS_chr1-3_0140_misfold_c)
   PAS_chr1-3_0140_folding → PAS_chr1-3_0140_misfolding  (cytoplasm)

16360. PAS_chr1-3_0140 Misfolding (PAS_chr1-3_0140_degradation_misfolding_c)
   PAS_chr1-3_0140_misfolding → PAS_chr1-3_0140_subunit  (cytoplasm)

16361. r_PAS_chr1-3_0140_subunit_degradation
   197 H2O + 197 ATP + PAS_chr1-3_0140_subunit → 197 H+ + 197 Phosphate + 9 L-Glutamine + 13 L-Glutamate + 197 ADP + 5 L-Methionine + 6 L-Serine + 7 L-Alanine + 11 L-Aspartate + 5 Glycine + 5 L-Asparagine + 8 L-Arginine + L-Tryptophan + 5 L-Phenylalanine + 15 L-Lysine + 9 L-Tyrosine + 5 L-Threonine + 2 L-Cysteine + 21 L-Leucine + 3 L-Histidine + 10 L-Valine + 13 L-Isoleucine  (cytoplasm)

16362. PAS_chr1-3_0161_Post_translation_PSTB_sec_Sgt2_Get4_Get5_complex
   PAS_chr1-3_0161_peptide → PAS_chr1-3_0161_translocate_1  (cytoplasm)

16363. PAS_chr1-3_0161_Post_translation_PSTB_sec_Get3_complex
   H2O + ATP + PAS_chr1-3_0161_translocate_1 → H+ + Phosphate + ADP + PAS_chr1-3_0161_translocate_2  (cytoplasm)

16364. PAS_chr1-3_0202_Post_translation_PSTA_sec_RAC_complex
   PAS_chr1-3_0202_peptide → PAS_chr1-3_0202_translocate_1  (cytoplasm)

16365. PAS_chr1-3_0202_Post_translation_PSTA_sec_Ssa1_Ydj1_Snl1_complex
   H2O + ATP + PAS_chr1-3_0202_translocate_1 → H+ + Phosphate + ADP + PAS_chr1-3_0202_translocate_2  (cytoplasm)

16366. PAS_chr1-3_0202_Post_translation_PSTA_sec_SEC61SEC63C_complex
   PAS_chr1-3_0202_translocate_2 → PAS_chr1-3_0202_translocate_3  (cytoplasm)

16367. PAS_chr1-3_0202_OG_EROG_Pmt2p_Pmt5p_Pmt1p_Pmt6p_Pmt4p_complex ER O-glycosylation (PAS_chr1-3_0202_OG_EROG_sec_Pmt2p_Pmt5p_Pmt1p_Pmt6p_Pmt4p_complex)
   Dolichyl phosphate D-mannose + PAS_chr1-3_0202 → Dolichyl phosphate + PAS_chr1-3_0202_OG_M1  (endoplasmic reticulum)

16368. PAS chr1-3 0202 OG M1 ERAD misfold sec Kar2p complex (PAS_chr1-3_0202_misfold_ERAD_sec_Kar2p_complex)
   12 ATP + 12 H2O + PAS_chr1-3_0202_OG_M1 → 12 ADP + 12 Phosphate + 12 H+ + PAS_chr1-3_0202_OG_M1_misf  (endoplasmic reticulum)

16369. PAS chr1-3 0202 OG M1 ERAD2B (PAS_chr1-3_0202_ERAD2B)
   PAS_chr1-3_0202_OG_M1_misf → PAS_chr1-3_0202_OG_M1_misf_G1  (endoplasmic reticulum)

16370. PAS_chr1-3_0202_OG_M1_ER no real function3 (PAS_chr1-3_0202_ERAD3B)
   PAS_chr1-3_0202_OG_M1_misf_G1 → PAS_chr1-3_0202_OG_M1_misf_G2  (endoplasmic reticulum)

16371. PAS_chr1-3_0202_OG_M1_ER no real function4 (PAS_chr1-3_0202_ERAD4B)
   PAS_chr1-3_0202_OG_M1_misf_G2 → PAS_chr1-3_0202_OG_M1_misf_G3  (endoplasmic reticulum)

16372. PAS chr1-3 0202 OG M1 GPImisfoldII (PAS_chr1-3_0202_ERAD5B)
   PAS_chr1-3_0202_OG_M1_misf_G3 → PAS_chr1-3_0202_OG_M1_misf_G4  (endoplasmic reticulum)

16373. PAS chr1-3 0202 OG M1 sec Ubc6p Ubc7p Hrd1p Hrd3p Der1p complex (PAS_chr1-3_0202_ERADM_sec_Ubc6p_Ubc7p_Hrd1p_Hrd3p_Der1p_complex)
   PAS_chr1-3_0202_OG_M1_misf_G4 → PAS_chr1-3_0202_OG_M1_misf_G5  (endoplasmic reticulum)

16374. PAS chr1-3 0202 OG M1 ERADM2 sec Ubc6p Ubc7p Doa10p complex (PAS_chr1-3_0202_ERADM2_sec_Ubc6p_Ubc7p_Doa10p_complex)
   PAS_chr1-3_0202_OG_M1_misf_G4 → PAS_chr1-3_0202_OG_M1_misf_G5  (endoplasmic reticulum)

16375. PAS chr1-3 0202 OG M1 cycle accumulation (PAS_chr1-3_0202_cycle_accumulation)
   PAS_chr1-3_0202_OG_M1_misf → PAS_chr1-3_0202_OG_M1_misf2  (endoplasmic reticulum)

16376. PAS chr1-3 0202 OG M1 cycle accumulation sec acc kar2p complex (PAS_chr1-3_0202_cycle_accumulation_sec_acc_Kar2p_complex)
   120 ATP + 120 H2O + PAS_chr1-3_0202_OG_M1_misf2 → 120 ADP + 120 Phosphate + 120 H+ + PAS_chr1-3_0202_OG_M1_misfolding_acc  (endoplasmic reticulum)

16377. PAS_chr1-3_0202_OG_M1_COPII_TransM_ERGL1B_sec_Sec12p_Sar1p_Sec23p_Sec24p_Bet1p_Bos1p_complex Pre budding complex forming for soluble proteins (PAS_chr1-3_0202_COPII_TransM_ERGL1B_sec_Sec12p_Sar1p_Sec23p_Sec24p_Bet1p_Bos1p_complex)
   H2O + GTP + PAS_chr1-3_0202_OG_M1 → Phosphate + H+ + GDP + PAS_chr1-3_0202_OG_M1_COP_coated  (endoplasmic reticulum)

16378. PAS_chr1-3_0202_OG_M1_COPII_TransM_ERGL1B_sec_Sec12p_Sar1p_Shl23p_Lst1p_Bet1p_Bos1p_complex Pre budding complex forming for soluble proteins (PAS_chr1-3_0202_COPII_TransM_ERGL1B_sec_Sec12p_Sar1p_Shl23p_Lst1p_Bet1p_Bos1p_complex)
   H2O + GTP + PAS_chr1-3_0202_OG_M1 → Phosphate + H+ + GDP + PAS_chr1-3_0202_OG_M1_COP_coated  (endoplasmic reticulum)

16379. PAS_chr1-3_0209_Post_translation_PSTB_sec_Sgt2_Get4_Get5_complex
   PAS_chr1-3_0209_peptide → PAS_chr1-3_0209_translocate_1  (cytoplasm)

16380. PAS_chr1-3_0209_Post_translation_PSTB_sec_Get3_complex
   H2O + ATP + PAS_chr1-3_0209_translocate_1 → H+ + Phosphate + ADP + PAS_chr1-3_0209_translocate_2  (cytoplasm)

16381. PAS_chr1-3_0236_Post_translation_PSTA_sec_RAC_complex
   PAS_chr1-3_0236_peptide → PAS_chr1-3_0236_translocate_1  (cytoplasm)

16382. PAS_chr1-3_0236_Post_translation_PSTA_sec_Ssa1_Ydj1_Snl1_complex
   H2O + ATP + PAS_chr1-3_0236_translocate_1 → H+ + Phosphate + ADP + PAS_chr1-3_0236_translocate_2  (cytoplasm)

16383. PAS_chr1-3_0236_Post_translation_PSTA_sec_SEC61SEC63C_complex
   PAS_chr1-3_0236_translocate_2 → PAS_chr1-3_0236_translocate_3  (cytoplasm)

16384. PAS_chr1-3_0236_ERNG_NG_OSTC_complex ER N-glycosylation (PAS_chr1-3_0236_ERNG_NG_sec_OSTC_complex)
   (Glc)3(GlcNAc)2(Man)9(PP-Dol)1 + PAS_chr1-3_0236 → Dolichyl phosphate + PAS_chr1-3_0236_G3M9  (endoplasmic reticulum)

16385. PAS_chr1-3_0236_ERNG_FLI_NG_Cwh41p_complex ER Glycan trimming I (PAS_chr1-3_0236_ERNG_FLI_NG_sec_Cwh41p_complex)
   H2O + PAS_chr1-3_0236_G3M9 → D-Glucose + PAS_chr1-3_0236_G2M9  (endoplasmic reticulum)

16386. PAS_chr1-3_0236_ERNG_FLII_NG_Rot2p_complex ER Glycan trimming II (PAS_chr1-3_0236_ERNG_FLII_NG_sec_Rot2p_complex)
   H2O + PAS_chr1-3_0236_G2M9 → D-Glucose + PAS_chr1-3_0236_G1M9  (endoplasmic reticulum)

16387. PAS_chr1-3_0236_ERNG_FLIII_NG_Rot2p_complex ER Glycan trimming III (PAS_chr1-3_0236_ERNG_FLIII_NG_sec_Rot2p_complex)
   H2O + PAS_chr1-3_0236_G1M9 → D-Glucose + PAS_chr1-3_0236_M9  (endoplasmic reticulum)

16388. PAS_chr1-3_0236_ERNG_FLIV_NG_Mns1p_complex ER demanosylation I (PAS_chr1-3_0236_ERNG_FLIV_NG_sec_Mns1p_complex)
   H2O + PAS_chr1-3_0236_M9 → D-Mannose + PAS_chr1-3_0236_M8  (endoplasmic reticulum)

16389. PAS_chr1-3_0236_M8_COPII_TransM_ERGL1B_sec_Sec12p_Sar1p_Sec23p_Sec24p_Bet1p_Bos1p_complex Pre budding complex forming for soluble proteins (PAS_chr1-3_0236_COPII_TransM_ERGL1B_sec_Sec12p_Sar1p_Sec23p_Sec24p_Bet1p_Bos1p_complex)
   H2O + GTP + PAS_chr1-3_0236_M8 → Phosphate + H+ + GDP + PAS_chr1-3_0236_M8_COP_coated  (endoplasmic reticulum)

16390. PAS_chr1-3_0236_M8_COPII_TransM_ERGL1B_sec_Sec12p_Sar1p_Shl23p_Lst1p_Bet1p_Bos1p_complex Pre budding complex forming for soluble proteins (PAS_chr1-3_0236_COPII_TransM_ERGL1B_sec_Sec12p_Sar1p_Shl23p_Lst1p_Bet1p_Bos1p_complex)
   H2O + GTP + PAS_chr1-3_0236_M8 → Phosphate + H+ + GDP + PAS_chr1-3_0236_M8_COP_coated  (endoplasmic reticulum)

16391. PAS chr1-3 0236 M9 ERAD misfold sec Kar2p complex (PAS_chr1-3_0236_misfold_ERAD_sec_Kar2p_complex)
   5 ATP + 5 H2O + PAS_chr1-3_0236_M9 → 5 ADP + 5 Phosphate + 5 H+ + PAS_chr1-3_0236_M9_misf  (endoplasmic reticulum)

16392. PAS chr1-3 0236 M9 ERAD2B (PAS_chr1-3_0236_ERAD2B)
   PAS_chr1-3_0236_M9_misf → PAS_chr1-3_0236_M9_misf_G1  (endoplasmic reticulum)

16393. PAS_chr1-3_0236_M9_ER demanosylation_s_ERAD3A_sec_Mns1p_complex (PAS_chr1-3_0236_ERAD3A_sec_Mns1p_complex)
   H2O + PAS_chr1-3_0236_M9_misf_G1 → D-Mannose + PAS_chr1-3_0236_M9_misf_G2  (endoplasmic reticulum)

16394. PAS_chr1-3_0236_M9_ERNG_FL_NG_Htm1p_Pdi1P complex ER demanosylation (PAS_chr1-3_0236_ERAD4A_sec_Mnl1p_Pdi1p_complex)
   H2O + PAS_chr1-3_0236_M9_misf_G2 → D-Mannose + PAS_chr1-3_0236_M9_misf_G3  (endoplasmic reticulum)

16395. PAS chr1-3 0236 M9 GPImisfoldII (PAS_chr1-3_0236_ERAD5B)
   PAS_chr1-3_0236_M9_misf_G3 → PAS_chr1-3_0236_M9_misf_G4  (endoplasmic reticulum)

16396. PAS chr1-3 0236 M9 sec Ubc6p Ubc7p Hrd1p Hrd3p Der1p complex (PAS_chr1-3_0236_ERADM_sec_Ubc6p_Ubc7p_Hrd1p_Hrd3p_Der1p_complex)
   PAS_chr1-3_0236_M9_misf_G4 → PAS_chr1-3_0236_M9_misf_G5  (endoplasmic reticulum)

16397. PAS chr1-3 0236 M9 ERADM2 sec Ubc6p Ubc7p Doa10p complex (PAS_chr1-3_0236_ERADM2_sec_Ubc6p_Ubc7p_Doa10p_complex)
   PAS_chr1-3_0236_M9_misf_G4 → PAS_chr1-3_0236_M9_misf_G5  (endoplasmic reticulum)

16398. PAS chr1-3 0236 M9 cycle accumulation (PAS_chr1-3_0236_cycle_accumulation)
   PAS_chr1-3_0236_M9_misf → PAS_chr1-3_0236_M9_misf2  (endoplasmic reticulum)

16399. PAS chr1-3 0236 M9 cycle accumulation sec acc kar2p complex (PAS_chr1-3_0236_cycle_accumulation_sec_acc_Kar2p_complex)
   50 ATP + 50 H2O + PAS_chr1-3_0236_M9_misf2 → 50 ADP + 50 Phosphate + 50 H+ + PAS_chr1-3_0236_M9_misfolding_acc  (endoplasmic reticulum)

16400. PAS_chr1-4_0010 folding into c (PAS_chr1-4_0010_folding_c)
   PAS_chr1-4_0010_peptide → PAS_chr1-4_0010_folding  (cytoplasm)

16401. PAS_chr1-4_0010 Misfolding (PAS_chr1-4_0010_misfold_c)
   PAS_chr1-4_0010_folding → PAS_chr1-4_0010_misfolding  (cytoplasm)

16402. PAS_chr1-4_0010 Misfolding (PAS_chr1-4_0010_degradation_misfolding_c)
   PAS_chr1-4_0010_misfolding → PAS_chr1-4_0010_subunit  (cytoplasm)

16403. r_PAS_chr1-4_0010_subunit_degradation
   871 H2O + 871 ATP + PAS_chr1-4_0010_subunit → 871 H+ + 871 Phosphate + 27 L-Glutamine + 50 L-Glutamate + 871 ADP + 15 L-Methionine + 56 L-Serine + 38 L-Alanine + 40 L-Aspartate + 15 Glycine + 34 L-Asparagine + 31 L-Arginine + 3 L-Tryptophan + 23 L-Phenylalanine + 43 L-Lysine + 20 L-Tyrosine + 35 L-Threonine + 9 L-Cysteine + 84 L-Leucine + 8 L-Histidine + 51 L-Valine + 31 L-Proline + 58 L-Isoleucine  (cytoplasm)

16404. PAS_chr1-4_0034 folding into c (PAS_chr1-4_0034_folding_c)
   PAS_chr1-4_0034_peptide → PAS_chr1-4_0034_folding  (cytoplasm)

16405. PAS_chr1-4_0034 Misfolding (PAS_chr1-4_0034_misfold_c)
   PAS_chr1-4_0034_folding → PAS_chr1-4_0034_misfolding  (cytoplasm)

16406. PAS_chr1-4_0034 Misfolding (PAS_chr1-4_0034_degradation_misfolding_c)
   PAS_chr1-4_0034_misfolding → PAS_chr1-4_0034_subunit  (cytoplasm)

16407. r_PAS_chr1-4_0034_subunit_degradation
   403 H2O + 403 ATP + PAS_chr1-4_0034_subunit → 403 H+ + 403 Phosphate + 12 L-Glutamine + 25 L-Glutamate + 403 ADP + 9 L-Methionine + 21 L-Serine + 12 L-Alanine + 16 L-Aspartate + 14 Glycine + 17 L-Asparagine + 16 L-Arginine + 3 L-Tryptophan + 17 L-Phenylalanine + 16 L-Lysine + 15 L-Tyrosine + 11 L-Threonine + 5 L-Cysteine + 28 L-Leucine + 9 L-Histidine + 20 L-Valine + 19 L-Proline + 26 L-Isoleucine  (cytoplasm)

16408. PAS_chr1-4_0037_Post_translation_PSTA_sec_RAC_complex
   PAS_chr1-4_0037_peptide → PAS_chr1-4_0037_translocate_1  (cytoplasm)

16409. PAS_chr1-4_0037_Post_translation_PSTA_sec_Ssa1_Ydj1_Snl1_complex
   H2O + ATP + PAS_chr1-4_0037_translocate_1 → H+ + Phosphate + ADP + PAS_chr1-4_0037_translocate_2  (cytoplasm)

16410. PAS_chr1-4_0037_Post_translation_PSTA_sec_SEC61SEC63C_complex
   PAS_chr1-4_0037_translocate_2 → PAS_chr1-4_0037_translocate_3  (cytoplasm)

16411. PAS_chr1-4_0037_ERNG_NG_OSTC_complex ER N-glycosylation (PAS_chr1-4_0037_ERNG_NG_sec_OSTC_complex)
   (Glc)3(GlcNAc)2(Man)9(PP-Dol)1 + PAS_chr1-4_0037 → Dolichyl phosphate + PAS_chr1-4_0037_G3M9  (endoplasmic reticulum)

16412. PAS_chr1-4_0037_ERNG_FLI_NG_Cwh41p_complex ER Glycan trimming I (PAS_chr1-4_0037_ERNG_FLI_NG_sec_Cwh41p_complex)
   H2O + PAS_chr1-4_0037_G3M9 → D-Glucose + PAS_chr1-4_0037_G2M9  (endoplasmic reticulum)

16413. PAS_chr1-4_0037_ERNG_FLII_NG_Rot2p_complex ER Glycan trimming II (PAS_chr1-4_0037_ERNG_FLII_NG_sec_Rot2p_complex)
   H2O + PAS_chr1-4_0037_G2M9 → D-Glucose + PAS_chr1-4_0037_G1M9  (endoplasmic reticulum)

16414. PAS_chr1-4_0037_ERNG_FLIII_NG_Rot2p_complex ER Glycan trimming III (PAS_chr1-4_0037_ERNG_FLIII_NG_sec_Rot2p_complex)
   H2O + PAS_chr1-4_0037_G1M9 → D-Glucose + PAS_chr1-4_0037_M9  (endoplasmic reticulum)

16415. PAS_chr1-4_0037_ERNG_FLIV_NG_Mns1p_complex ER demanosylation I (PAS_chr1-4_0037_ERNG_FLIV_NG_sec_Mns1p_complex)
   H2O + PAS_chr1-4_0037_M9 → D-Mannose + PAS_chr1-4_0037_M8  (endoplasmic reticulum)

16416. PAS_chr1-4_0037_M8_COPII_TransM_ERGL1B_sec_Sec12p_Sar1p_Sec23p_Sec24p_Bet1p_Bos1p_complex Pre budding complex forming for soluble proteins (PAS_chr1-4_0037_COPII_TransM_ERGL1B_sec_Sec12p_Sar1p_Sec23p_Sec24p_Bet1p_Bos1p_complex)
   H2O + GTP + PAS_chr1-4_0037_M8 → Phosphate + H+ + GDP + PAS_chr1-4_0037_M8_COP_coated  (endoplasmic reticulum)

16417. PAS_chr1-4_0037_M8_COPII_TransM_ERGL1B_sec_Sec12p_Sar1p_Shl23p_Lst1p_Bet1p_Bos1p_complex Pre budding complex forming for soluble proteins (PAS_chr1-4_0037_COPII_TransM_ERGL1B_sec_Sec12p_Sar1p_Shl23p_Lst1p_Bet1p_Bos1p_complex)
   H2O + GTP + PAS_chr1-4_0037_M8 → Phosphate + H+ + GDP + PAS_chr1-4_0037_M8_COP_coated  (endoplasmic reticulum)

16418. PAS chr1-4 0037 M9 ERAD misfold sec Kar2p complex (PAS_chr1-4_0037_misfold_ERAD_sec_Kar2p_complex)
   17 ATP + 17 H2O + PAS_chr1-4_0037_M9 → 17 ADP + 17 Phosphate + 17 H+ + PAS_chr1-4_0037_M9_misf  (endoplasmic reticulum)

16419. PAS chr1-4 0037 M9 ERAD2B (PAS_chr1-4_0037_ERAD2B)
   PAS_chr1-4_0037_M9_misf → PAS_chr1-4_0037_M9_misf_G1  (endoplasmic reticulum)

16420. PAS_chr1-4_0037_M9_ER demanosylation_s_ERAD3A_sec_Mns1p_complex (PAS_chr1-4_0037_ERAD3A_sec_Mns1p_complex)
   H2O + PAS_chr1-4_0037_M9_misf_G1 → D-Mannose + PAS_chr1-4_0037_M9_misf_G2  (endoplasmic reticulum)

16421. PAS_chr1-4_0037_M9_ERNG_FL_NG_Htm1p_Pdi1P complex ER demanosylation (PAS_chr1-4_0037_ERAD4A_sec_Mnl1p_Pdi1p_complex)
   H2O + PAS_chr1-4_0037_M9_misf_G2 → D-Mannose + PAS_chr1-4_0037_M9_misf_G3  (endoplasmic reticulum)

16422. PAS chr1-4 0037 M9 GPImisfoldII (PAS_chr1-4_0037_ERAD5B)
   PAS_chr1-4_0037_M9_misf_G3 → PAS_chr1-4_0037_M9_misf_G4  (endoplasmic reticulum)

16423. PAS chr1-4 0037 M9 sec Ubc6p Ubc7p Hrd1p Hrd3p Der1p complex (PAS_chr1-4_0037_ERADM_sec_Ubc6p_Ubc7p_Hrd1p_Hrd3p_Der1p_complex)
   PAS_chr1-4_0037_M9_misf_G4 → PAS_chr1-4_0037_M9_misf_G5  (endoplasmic reticulum)

16424. PAS chr1-4 0037 M9 ERADM2 sec Ubc6p Ubc7p Doa10p complex (PAS_chr1-4_0037_ERADM2_sec_Ubc6p_Ubc7p_Doa10p_complex)
   PAS_chr1-4_0037_M9_misf_G4 → PAS_chr1-4_0037_M9_misf_G5  (endoplasmic reticulum)

16425. PAS chr1-4 0037 M9 cycle accumulation (PAS_chr1-4_0037_cycle_accumulation)
   PAS_chr1-4_0037_M9_misf → PAS_chr1-4_0037_M9_misf2  (endoplasmic reticulum)

16426. PAS chr1-4 0037 M9 cycle accumulation sec acc kar2p complex (PAS_chr1-4_0037_cycle_accumulation_sec_acc_Kar2p_complex)
   170 ATP + 170 H2O + PAS_chr1-4_0037_M9_misf2 → 170 ADP + 170 Phosphate + 170 H+ + PAS_chr1-4_0037_M9_misfolding_acc  (endoplasmic reticulum)

16427. PAS_chr1-4_0113 folding into c (PAS_chr1-4_0113_folding_c)
   PAS_chr1-4_0113_peptide → PAS_chr1-4_0113_folding  (cytoplasm)

16428. PAS_chr1-4_0113 Misfolding (PAS_chr1-4_0113_misfold_c)
   PAS_chr1-4_0113_folding → PAS_chr1-4_0113_misfolding  (cytoplasm)

16429. PAS_chr1-4_0113 Misfolding (PAS_chr1-4_0113_degradation_misfolding_c)
   PAS_chr1-4_0113_misfolding → PAS_chr1-4_0113_subunit  (cytoplasm)

16430. r_PAS_chr1-4_0113_subunit_degradation
   456 H2O + 456 ATP + PAS_chr1-4_0113_subunit → 456 H+ + 456 Phosphate + 17 L-Glutamine + 26 L-Glutamate + 456 ADP + 13 L-Methionine + 43 L-Serine + 39 L-Alanine + 22 L-Aspartate + 36 Glycine + 19 L-Asparagine + 5 L-Arginine + 7 L-Phenylalanine + 29 L-Lysine + 9 L-Tyrosine + 14 L-Threonine + L-Cysteine + 30 L-Leucine + 2 L-Histidine + 15 L-Valine + 13 L-Proline + 12 L-Isoleucine  (cytoplasm)

16431. PAS_chr1-4_0134 folding into c (PAS_chr1-4_0134_folding_c)
   PAS_chr1-4_0134_peptide → PAS_chr1-4_0134_folding  (cytoplasm)

16432. PAS_chr1-4_0134 Misfolding (PAS_chr1-4_0134_misfold_c)
   PAS_chr1-4_0134_folding → PAS_chr1-4_0134_misfolding  (cytoplasm)

16433. PAS_chr1-4_0134 Misfolding (PAS_chr1-4_0134_degradation_misfolding_c)
   PAS_chr1-4_0134_misfolding → PAS_chr1-4_0134_subunit  (cytoplasm)

16434. r_PAS_chr1-4_0134_subunit_degradation
   737 H2O + 737 ATP + PAS_chr1-4_0134_subunit → 737 H+ + 737 Phosphate + 29 L-Glutamine + 38 L-Glutamate + 737 ADP + 7 L-Methionine + 45 L-Serine + 34 L-Alanine + 42 L-Aspartate + 19 Glycine + 34 L-Asparagine + 32 L-Arginine + 4 L-Tryptophan + 18 L-Phenylalanine + 46 L-Lysine + 24 L-Tyrosine + 22 L-Threonine + 2 L-Cysteine + 63 L-Leucine + 17 L-Histidine + 36 L-Valine + 16 L-Proline + 40 L-Isoleucine  (cytoplasm)

16435. PAS_chr1-4_0158 folding into c (PAS_chr1-4_0158_folding_c)
   PAS_chr1-4_0158_peptide → PAS_chr1-4_0158_folding  (cytoplasm)

16436. PAS_chr1-4_0158 Misfolding (PAS_chr1-4_0158_misfold_c)
   PAS_chr1-4_0158_folding → PAS_chr1-4_0158_misfolding  (cytoplasm)

16437. PAS_chr1-4_0158 Misfolding (PAS_chr1-4_0158_degradation_misfolding_c)
   PAS_chr1-4_0158_misfolding → PAS_chr1-4_0158_subunit  (cytoplasm)

16438. r_PAS_chr1-4_0158_subunit_degradation
   282 H2O + 282 ATP + PAS_chr1-4_0158_subunit → 282 H+ + 282 Phosphate + 6 L-Glutamine + 33 L-Glutamate + 282 ADP + 2 L-Methionine + 16 L-Serine + 15 L-Alanine + 26 L-Aspartate + 9 Glycine + 7 L-Asparagine + 7 L-Arginine + 2 L-Tryptophan + 13 L-Phenylalanine + 27 L-Lysine + 3 L-Tyrosine + 9 L-Threonine + 16 L-Leucine + 3 L-Histidine + 10 L-Valine + 8 L-Proline + 6 L-Isoleucine  (cytoplasm)

16439. PAS_chr1-4_0210 folding into c (PAS_chr1-4_0210_folding_c)
   PAS_chr1-4_0210_peptide → PAS_chr1-4_0210_folding  (cytoplasm)

16440. PAS_chr1-4_0210 Misfolding (PAS_chr1-4_0210_misfold_c)
   PAS_chr1-4_0210_folding → PAS_chr1-4_0210_misfolding  (cytoplasm)

16441. PAS_chr1-4_0210 Misfolding (PAS_chr1-4_0210_degradation_misfolding_c)
   PAS_chr1-4_0210_misfolding → PAS_chr1-4_0210_subunit  (cytoplasm)

16442. r_PAS_chr1-4_0210_subunit_degradation
   812 H2O + 812 ATP + PAS_chr1-4_0210_subunit → 812 H+ + 812 Phosphate + 19 L-Glutamine + 48 L-Glutamate + 812 ADP + 6 L-Methionine + 55 L-Serine + 32 L-Alanine + 41 L-Aspartate + 24 Glycine + 37 L-Asparagine + 33 L-Arginine + L-Tryptophan + 18 L-Phenylalanine + 65 L-Lysine + 28 L-Tyrosine + 33 L-Threonine + 2 L-Cysteine + 87 L-Leucine + 9 L-Histidine + 29 L-Valine + 20 L-Proline + 39 L-Isoleucine  (cytoplasm)

16443. PAS_chr1-4_0231 folding into c (PAS_chr1-4_0231_folding_c)
   PAS_chr1-4_0231_peptide → PAS_chr1-4_0231_folding  (cytoplasm)

16444. PAS_chr1-4_0231 Misfolding (PAS_chr1-4_0231_misfold_c)
   PAS_chr1-4_0231_folding → PAS_chr1-4_0231_misfolding  (cytoplasm)

16445. PAS_chr1-4_0231 Misfolding (PAS_chr1-4_0231_degradation_misfolding_c)
   PAS_chr1-4_0231_misfolding → PAS_chr1-4_0231_subunit  (cytoplasm)

16446. r_PAS_chr1-4_0231_subunit_degradation
   1730 H2O + 1730 ATP + PAS_chr1-4_0231_subunit → 1730 H+ + 1730 Phosphate + 75 L-Glutamine + 56 L-Glutamate + 1730 ADP + 7 L-Methionine + 176 L-Serine + 119 L-Alanine + 58 L-Aspartate + 77 Glycine + 95 L-Asparagine + 48 L-Arginine + 20 L-Tryptophan + 50 L-Phenylalanine + 61 L-Lysine + 28 L-Tyrosine + 89 L-Threonine + 2 L-Cysteine + 114 L-Leucine + 20 L-Histidine + 68 L-Valine + 107 L-Proline + 62 L-Isoleucine  (cytoplasm)

16447. PAS_chr1-4_0317 folding into c (PAS_chr1-4_0317_folding_c)
   PAS_chr1-4_0317_peptide → PAS_chr1-4_0317_folding  (cytoplasm)

16448. PAS_chr1-4_0317 Misfolding (PAS_chr1-4_0317_misfold_c)
   PAS_chr1-4_0317_folding → PAS_chr1-4_0317_misfolding  (cytoplasm)

16449. PAS_chr1-4_0317 Misfolding (PAS_chr1-4_0317_degradation_misfolding_c)
   PAS_chr1-4_0317_misfolding → PAS_chr1-4_0317_subunit  (cytoplasm)

16450. r_PAS_chr1-4_0317_subunit_degradation
   247 H2O + 247 ATP + PAS_chr1-4_0317_subunit → 247 H+ + 247 Phosphate + 9 L-Glutamine + 14 L-Glutamate + 247 ADP + 3 L-Methionine + 14 L-Serine + 10 L-Alanine + 15 L-Aspartate + 9 Glycine + 11 L-Asparagine + 6 L-Arginine + 10 L-Phenylalanine + 13 L-Lysine + 6 L-Tyrosine + 10 L-Threonine + L-Cysteine + 17 L-Leucine + 2 L-Histidine + 22 L-Valine + 6 L-Proline + 13 L-Isoleucine  (cytoplasm)

16451. PAS_chr1-4_0334 folding into c (PAS_chr1-4_0334_folding_c)
   PAS_chr1-4_0334_peptide → PAS_chr1-4_0334_folding  (cytoplasm)

16452. PAS_chr1-4_0334 Misfolding (PAS_chr1-4_0334_misfold_c)
   PAS_chr1-4_0334_folding → PAS_chr1-4_0334_misfolding  (cytoplasm)

16453. PAS_chr1-4_0334 Misfolding (PAS_chr1-4_0334_degradation_misfolding_c)
   PAS_chr1-4_0334_misfolding → PAS_chr1-4_0334_subunit  (cytoplasm)

16454. r_PAS_chr1-4_0334_subunit_degradation
   994 H2O + 994 ATP + PAS_chr1-4_0334_subunit → 994 H+ + 994 Phosphate + 34 L-Glutamine + 52 L-Glutamate + 994 ADP + 12 L-Methionine + 80 L-Serine + 21 L-Alanine + 42 L-Aspartate + 30 Glycine + 60 L-Asparagine + 25 L-Arginine + 3 L-Tryptophan + 33 L-Phenylalanine + 46 L-Lysine + 27 L-Tyrosine + 49 L-Threonine + 4 L-Cysteine + 108 L-Leucine + 12 L-Histidine + 47 L-Valine + 17 L-Proline + 64 L-Isoleucine  (cytoplasm)

16455. PAS_chr1-4_0432 folding into c (PAS_chr1-4_0432_folding_c)
   PAS_chr1-4_0432_peptide → PAS_chr1-4_0432_folding  (cytoplasm)

16456. PAS_chr1-4_0432 Misfolding (PAS_chr1-4_0432_misfold_c)
   PAS_chr1-4_0432_folding → PAS_chr1-4_0432_misfolding  (cytoplasm)

16457. PAS_chr1-4_0432 Misfolding (PAS_chr1-4_0432_degradation_misfolding_c)
   PAS_chr1-4_0432_misfolding → PAS_chr1-4_0432_subunit  (cytoplasm)

16458. r_PAS_chr1-4_0432_subunit_degradation
   1991 H2O + 1991 ATP + PAS_chr1-4_0432_subunit → 1991 H+ + 1991 Phosphate + 68 L-Glutamine + 100 L-Glutamate + 1991 ADP + 29 L-Methionine + 149 L-Serine + 81 L-Alanine + 99 L-Aspartate + 65 Glycine + 74 L-Asparagine + 49 L-Arginine + 10 L-Tryptophan + 69 L-Phenylalanine + 100 L-Lysine + 34 L-Tyrosine + 97 L-Threonine + 23 L-Cysteine + 189 L-Leucine + 36 L-Histidine + 90 L-Valine + 54 L-Proline + 117 L-Isoleucine  (cytoplasm)

16459. PAS_chr1-4_0452 folding into c (PAS_chr1-4_0452_folding_c)
   PAS_chr1-4_0452_peptide → PAS_chr1-4_0452_folding  (cytoplasm)

16460. PAS_chr1-4_0452 Misfolding (PAS_chr1-4_0452_misfold_c)
   PAS_chr1-4_0452_folding → PAS_chr1-4_0452_misfolding  (cytoplasm)

16461. PAS_chr1-4_0452 Misfolding (PAS_chr1-4_0452_degradation_misfolding_c)
   PAS_chr1-4_0452_misfolding → PAS_chr1-4_0452_subunit  (cytoplasm)

16462. r_PAS_chr1-4_0452_subunit_degradation
   1027 H2O + 1027 ATP + PAS_chr1-4_0452_subunit → 1027 H+ + 1027 Phosphate + 45 L-Glutamine + 83 L-Glutamate + 1027 ADP + 11 L-Methionine + 58 L-Serine + 40 L-Alanine + 58 L-Aspartate + 24 Glycine + 31 L-Asparagine + 32 L-Arginine + 7 L-Tryptophan + 49 L-Phenylalanine + 60 L-Lysine + 23 L-Tyrosine + 36 L-Threonine + 9 L-Cysteine + 86 L-Leucine + 13 L-Histidine + 44 L-Valine + 15 L-Proline + 67 L-Isoleucine  (cytoplasm)

16463. PAS_chr1-4_0546 folding into c (PAS_chr1-4_0546_folding_c)
   PAS_chr1-4_0546_peptide → PAS_chr1-4_0546_folding  (cytoplasm)

16464. PAS_chr1-4_0546 Misfolding (PAS_chr1-4_0546_misfold_c)
   PAS_chr1-4_0546_folding → PAS_chr1-4_0546_misfolding  (cytoplasm)

16465. PAS_chr1-4_0546 Misfolding (PAS_chr1-4_0546_degradation_misfolding_c)
   PAS_chr1-4_0546_misfolding → PAS_chr1-4_0546_subunit  (cytoplasm)

16466. r_PAS_chr1-4_0546_subunit_degradation
   2152 H2O + 2152 ATP + PAS_chr1-4_0546_subunit → 2152 H+ + 2152 Phosphate + 81 L-Glutamine + 127 L-Glutamate + 2152 ADP + 17 L-Methionine + 101 L-Serine + 124 L-Alanine + 102 L-Aspartate + 75 Glycine + 101 L-Asparagine + 56 L-Arginine + 15 L-Tryptophan + 72 L-Phenylalanine + 109 L-Lysine + 69 L-Tyrosine + 75 L-Threonine + 18 L-Cysteine + 192 L-Leucine + 28 L-Histidine + 110 L-Valine + 62 L-Proline + 123 L-Isoleucine  (cytoplasm)

16467. PAS_chr1-4_0550 folding into c (PAS_chr1-4_0550_folding_c)
   PAS_chr1-4_0550_peptide → PAS_chr1-4_0550_folding  (cytoplasm)

16468. PAS_chr1-4_0550 Misfolding (PAS_chr1-4_0550_misfold_c)
   PAS_chr1-4_0550_folding → PAS_chr1-4_0550_misfolding  (cytoplasm)

16469. PAS_chr1-4_0550 Misfolding (PAS_chr1-4_0550_degradation_misfolding_c)
   PAS_chr1-4_0550_misfolding → PAS_chr1-4_0550_subunit  (cytoplasm)

16470. r_PAS_chr1-4_0550_subunit_degradation
   644 H2O + 644 ATP + PAS_chr1-4_0550_subunit → 644 H+ + 644 Phosphate + 24 L-Glutamine + 32 L-Glutamate + 644 ADP + 9 L-Methionine + 36 L-Serine + 19 L-Alanine + 42 L-Aspartate + 20 Glycine + 36 L-Asparagine + 27 L-Arginine + 4 L-Tryptophan + 16 L-Phenylalanine + 42 L-Lysine + 10 L-Tyrosine + 35 L-Threonine + 2 L-Cysteine + 42 L-Leucine + 18 L-Histidine + 23 L-Valine + 30 L-Proline + 30 L-Isoleucine  (cytoplasm)

16471. PAS_chr1-4_0629_Post_translation_PSTA_sec_RAC_complex
   PAS_chr1-4_0629_peptide → PAS_chr1-4_0629_translocate_1  (cytoplasm)

16472. PAS_chr1-4_0629_Post_translation_PSTA_sec_Ssa1_Ydj1_Snl1_complex
   H2O + ATP + PAS_chr1-4_0629_translocate_1 → H+ + Phosphate + ADP + PAS_chr1-4_0629_translocate_2  (cytoplasm)

16473. PAS_chr1-4_0629_Post_translation_PSTA_sec_SEC61SEC63C_complex
   PAS_chr1-4_0629_translocate_2 → PAS_chr1-4_0629_translocate_3  (cytoplasm)

16474. PAS_chr1-4_0629_OG_EROG_Pmt2p_Pmt5p_Pmt1p_Pmt6p_Pmt4p_complex ER O-glycosylation (PAS_chr1-4_0629_OG_EROG_sec_Pmt2p_Pmt5p_Pmt1p_Pmt6p_Pmt4p_complex)
   Dolichyl phosphate D-mannose + PAS_chr1-4_0629 → Dolichyl phosphate + PAS_chr1-4_0629_OG_M1  (endoplasmic reticulum)

16475. PAS_chr1-4_0629_OG_M1_ERNG_NG_OSTC_complex ER N-glycosylation (PAS_chr1-4_0629_ERNG_NG_sec_OSTC_complex)
   2 (Glc)3(GlcNAc)2(Man)9(PP-Dol)1 + PAS_chr1-4_0629_OG_M1 → 2 Dolichyl phosphate + PAS_chr1-4_0629_OG_M1_G3M9  (endoplasmic reticulum)

16476. PAS_chr1-4_0629_OG_M1_ERNG_FLI_NG_Cwh41p_complex ER Glycan trimming I (PAS_chr1-4_0629_ERNG_FLI_NG_sec_Cwh41p_complex)
   2 H2O + PAS_chr1-4_0629_OG_M1_G3M9 → 2 D-Glucose + PAS_chr1-4_0629_OG_M1_G2M9  (endoplasmic reticulum)

16477. PAS_chr1-4_0629_OG_M1_ERNG_FLII_NG_Rot2p_complex ER Glycan trimming II (PAS_chr1-4_0629_ERNG_FLII_NG_sec_Rot2p_complex)
   2 H2O + PAS_chr1-4_0629_OG_M1_G2M9 → 2 D-Glucose + PAS_chr1-4_0629_OG_M1_G1M9  (endoplasmic reticulum)

16478. PAS_chr1-4_0629_OG_M1_ERNG_FLIII_NG_Rot2p_complex ER Glycan trimming III (PAS_chr1-4_0629_ERNG_FLIII_NG_sec_Rot2p_complex)
   2 H2O + PAS_chr1-4_0629_OG_M1_G1M9 → 2 D-Glucose + PAS_chr1-4_0629_OG_M1_M9  (endoplasmic reticulum)

16479. PAS_chr1-4_0629_OG_M1_ERNG_FLIV_NG_Mns1p_complex ER demanosylation I (PAS_chr1-4_0629_ERNG_FLIV_NG_sec_Mns1p_complex)
   2 H2O + PAS_chr1-4_0629_OG_M1_M9 → 2 D-Mannose + PAS_chr1-4_0629_OG_M1_M8  (endoplasmic reticulum)

16480. PAS_chr1-4_0629_OG_M1_M8_COPII_TransM_ERGL1B_sec_Sec12p_Sar1p_Sec23p_Sec24p_Bet1p_Bos1p_complex Pre budding complex forming for soluble proteins (PAS_chr1-4_0629_COPII_TransM_ERGL1B_sec_Sec12p_Sar1p_Sec23p_Sec24p_Bet1p_Bos1p_complex)
   H2O + GTP + PAS_chr1-4_0629_OG_M1_M8 → Phosphate + H+ + GDP + PAS_chr1-4_0629_OG_M1_M8_COP_coated  (endoplasmic reticulum)

16481. PAS_chr1-4_0629_OG_M1_M8_COPII_TransM_ERGL1B_sec_Sec12p_Sar1p_Shl23p_Lst1p_Bet1p_Bos1p_complex Pre budding complex forming for soluble proteins (PAS_chr1-4_0629_COPII_TransM_ERGL1B_sec_Sec12p_Sar1p_Shl23p_Lst1p_Bet1p_Bos1p_complex)
   H2O + GTP + PAS_chr1-4_0629_OG_M1_M8 → Phosphate + H+ + GDP + PAS_chr1-4_0629_OG_M1_M8_COP_coated  (endoplasmic reticulum)

16482. PAS chr1-4 0629 OG M1 M9 ERAD misfold sec Kar2p complex (PAS_chr1-4_0629_misfold_ERAD_sec_Kar2p_complex)
   12 ATP + 12 H2O + PAS_chr1-4_0629_OG_M1_M9 → 12 ADP + 12 Phosphate + 12 H+ + PAS_chr1-4_0629_OG_M1_M9_misf  (endoplasmic reticulum)

16483. PAS chr1-4 0629 OG M1 M9 ERAD2B (PAS_chr1-4_0629_ERAD2B)
   PAS_chr1-4_0629_OG_M1_M9_misf → PAS_chr1-4_0629_OG_M1_M9_misf_G1  (endoplasmic reticulum)

16484. PAS_chr1-4_0629_OG_M1_M9_ER demanosylation_s_ERAD3A_sec_Mns1p_complex (PAS_chr1-4_0629_ERAD3A_sec_Mns1p_complex)
   2 H2O + PAS_chr1-4_0629_OG_M1_M9_misf_G1 → 2 D-Mannose + PAS_chr1-4_0629_OG_M1_M9_misf_G2  (endoplasmic reticulum)

16485. PAS_chr1-4_0629_OG_M1_M9_ERNG_FL_NG_Htm1p_Pdi1P complex ER demanosylation (PAS_chr1-4_0629_ERAD4A_sec_Mnl1p_Pdi1p_complex)
   2 H2O + PAS_chr1-4_0629_OG_M1_M9_misf_G2 → 2 D-Mannose + PAS_chr1-4_0629_OG_M1_M9_misf_G3  (endoplasmic reticulum)

16486. PAS chr1-4 0629 OG M1 M9 GPImisfoldII (PAS_chr1-4_0629_ERAD5B)
   PAS_chr1-4_0629_OG_M1_M9_misf_G3 → PAS_chr1-4_0629_OG_M1_M9_misf_G4  (endoplasmic reticulum)

16487. PAS chr1-4 0629 OG M1 M9 sec Ubc6p Ubc7p Hrd1p Hrd3p Der1p complex (PAS_chr1-4_0629_ERADM_sec_Ubc6p_Ubc7p_Hrd1p_Hrd3p_Der1p_complex)
   PAS_chr1-4_0629_OG_M1_M9_misf_G4 → PAS_chr1-4_0629_OG_M1_M9_misf_G5  (endoplasmic reticulum)

16488. PAS chr1-4 0629 OG M1 M9 ERADM2 sec Ubc6p Ubc7p Doa10p complex (PAS_chr1-4_0629_ERADM2_sec_Ubc6p_Ubc7p_Doa10p_complex)
   PAS_chr1-4_0629_OG_M1_M9_misf_G4 → PAS_chr1-4_0629_OG_M1_M9_misf_G5  (endoplasmic reticulum)

16489. PAS chr1-4 0629 OG M1 M9 cycle accumulation (PAS_chr1-4_0629_cycle_accumulation)
   PAS_chr1-4_0629_OG_M1_M9_misf → PAS_chr1-4_0629_OG_M1_M9_misf2  (endoplasmic reticulum)

16490. PAS chr1-4 0629 OG M1 M9 cycle accumulation sec acc kar2p complex (PAS_chr1-4_0629_cycle_accumulation_sec_acc_Kar2p_complex)
   120 ATP + 120 H2O + PAS_chr1-4_0629_OG_M1_M9_misf2 → 120 ADP + 120 Phosphate + 120 H+ + PAS_chr1-4_0629_OG_M1_M9_misfolding_acc  (endoplasmic reticulum)

16491. PAS_chr2-1_0076 folding into c (PAS_chr2-1_0076_folding_c)
   PAS_chr2-1_0076_peptide → PAS_chr2-1_0076_folding  (cytoplasm)

16492. PAS_chr2-1_0076 Misfolding (PAS_chr2-1_0076_misfold_c)
   PAS_chr2-1_0076_folding → PAS_chr2-1_0076_misfolding  (cytoplasm)

16493. PAS_chr2-1_0076 Misfolding (PAS_chr2-1_0076_degradation_misfolding_c)
   PAS_chr2-1_0076_misfolding → PAS_chr2-1_0076_subunit  (cytoplasm)

16494. r_PAS_chr2-1_0076_subunit_degradation
   245 H2O + 245 ATP + PAS_chr2-1_0076_subunit → 245 H+ + 245 Phosphate + 9 L-Glutamine + 11 L-Glutamate + 245 ADP + 4 L-Methionine + 26 L-Serine + 10 L-Alanine + 13 L-Aspartate + 6 Glycine + 7 L-Asparagine + 6 L-Arginine + 2 L-Tryptophan + 3 L-Phenylalanine + 21 L-Lysine + 4 L-Tyrosine + 7 L-Threonine + 19 L-Leucine + L-Histidine + 20 L-Valine + 11 L-Proline + 10 L-Isoleucine  (cytoplasm)

16495. PAS_chr2-1_0282 folding into c (PAS_chr2-1_0282_folding_c)
   PAS_chr2-1_0282_peptide → PAS_chr2-1_0282_folding  (cytoplasm)

16496. PAS_chr2-1_0282 Misfolding (PAS_chr2-1_0282_misfold_c)
   PAS_chr2-1_0282_folding → PAS_chr2-1_0282_misfolding  (cytoplasm)

16497. PAS_chr2-1_0282 Misfolding (PAS_chr2-1_0282_degradation_misfolding_c)
   PAS_chr2-1_0282_misfolding → PAS_chr2-1_0282_subunit  (cytoplasm)

16498. r_PAS_chr2-1_0282_subunit_degradation
   579 H2O + 579 ATP + PAS_chr2-1_0282_subunit → 579 H+ + 579 Phosphate + 16 L-Glutamine + 49 L-Glutamate + 579 ADP + 5 L-Methionine + 26 L-Serine + 50 L-Alanine + 34 L-Aspartate + 20 Glycine + 17 L-Asparagine + 26 L-Arginine + 5 L-Tryptophan + 23 L-Phenylalanine + 57 L-Lysine + 12 L-Tyrosine + 17 L-Threonine + 24 L-Leucine + 8 L-Histidine + 22 L-Valine + 18 L-Proline + 18 L-Isoleucine  (cytoplasm)

16499. PAS_chr2-1_0287_Post_translation_PSTA_sec_RAC_complex
   PAS_chr2-1_0287_peptide → PAS_chr2-1_0287_translocate_1  (cytoplasm)

16500. PAS_chr2-1_0287_Post_translation_PSTA_sec_Ssa1_Ydj1_Snl1_complex
   H2O + ATP + PAS_chr2-1_0287_translocate_1 → H+ + Phosphate + ADP + PAS_chr2-1_0287_translocate_2  (cytoplasm)

16501. PAS_chr2-1_0287_Post_translation_PSTA_sec_SEC61SEC63C_complex
   PAS_chr2-1_0287_translocate_2 → PAS_chr2-1_0287_translocate_3  (cytoplasm)

16502. PAS_chr2-1_0287_OG_EROG_Pmt2p_Pmt5p_Pmt1p_Pmt6p_Pmt4p_complex ER O-glycosylation (PAS_chr2-1_0287_OG_EROG_sec_Pmt2p_Pmt5p_Pmt1p_Pmt6p_Pmt4p_complex)
   Dolichyl phosphate D-mannose + PAS_chr2-1_0287 → Dolichyl phosphate + PAS_chr2-1_0287_OG_M1  (endoplasmic reticulum)

16503. PAS_chr2-1_0287_OG_M1_ERNG_NG_OSTC_complex ER N-glycosylation (PAS_chr2-1_0287_ERNG_NG_sec_OSTC_complex)
   (Glc)3(GlcNAc)2(Man)9(PP-Dol)1 + PAS_chr2-1_0287_OG_M1 → Dolichyl phosphate + PAS_chr2-1_0287_OG_M1_G3M9  (endoplasmic reticulum)

16504. PAS_chr2-1_0287_OG_M1_ERNG_FLI_NG_Cwh41p_complex ER Glycan trimming I (PAS_chr2-1_0287_ERNG_FLI_NG_sec_Cwh41p_complex)
   H2O + PAS_chr2-1_0287_OG_M1_G3M9 → D-Glucose + PAS_chr2-1_0287_OG_M1_G2M9  (endoplasmic reticulum)

16505. PAS_chr2-1_0287_OG_M1_ERNG_FLII_NG_Rot2p_complex ER Glycan trimming II (PAS_chr2-1_0287_ERNG_FLII_NG_sec_Rot2p_complex)
   H2O + PAS_chr2-1_0287_OG_M1_G2M9 → D-Glucose + PAS_chr2-1_0287_OG_M1_G1M9  (endoplasmic reticulum)